Fatty acid biosynthesis in Pseudomonas aeruginosa
Subsystem of Pseudomonas_aeruginosa_RSW15_SEED_model (liaochen1988/Source_code_for_Pseudomonas_Metabolomics_Paper), a genome-scale metabolic model of Pseudomonas aeruginosa. It holds 23 reactions and 16 genes.
The model file names no subsystems; reactions are grouped by the subsystem or pathway that their identifiers have in BiGG, VMH, KEGG or MetaCyc, so a group may be only a fragment of its pathway.

1. Dodecanoyl acyl carrier protein malonyl CoA C acyltransferasedecarboxylating oxoacyl and enoyl reducing, EC 1.3.1.9, 2.3.1.86
   NADH + 2 H+ + (2E)-Dodecenoyl-[acp] -> NAD + Dodecanoyl-ACP  (cytosol_0)
   Genes: fig|287.6645.peg.3819

2. dodecanoyl acyl carrier protein malonyl acyl carrier protein C acyltransferase decarboxylating, EC 2.3.1.179, 2.3.1.180, 2.3.1.41
   Dodecanoyl-ACP + Malonyl-acyl-carrierprotein- -> CO2 + 3-oxotetradecanoyl-acp + ACP  (cytosol_0)
   Genes: (fig|287.6645.peg.1758 and (fig|287.6645.peg.4273 or fig|287.6645.peg.2183)) or fig|287.6645.peg.4029

3. Acyl carrier protein acetyltransferase
   CoA + H+ + hexadecanoyl-acp <-> Palmitoyl-CoA + ACP  (cytosol_0)
   Genes: fig|287.6645.peg.2179 or fig|287.6645.peg.235

4. Malonyl CoA acyl carrier protein S malonyltransferase, EC 2.3.1.39, 2.3.1.85, 2.3.1.86
   H+ + Malonyl-CoA + ACP <-> CoA + Malonyl-acyl-carrierprotein-  (cytosol_0)
   Genes: fig|287.6645.peg.2179 or fig|287.6645.peg.235

5. butyryl acyl carrier protein malonyl acyl carrier protein C acyltransferase decarboxylating, EC 2.3.1.179, 2.3.1.180, 2.3.1.41
   Butyryl-ACP + Malonyl-acyl-carrierprotein- -> CO2 + 3-Oxohexanoyl-[acp] + ACP  (cytosol_0)
   Genes: ((fig|287.6645.peg.4273 or fig|287.6645.peg.2183) and fig|287.6645.peg.1758) or fig|287.6645.peg.4029

6. fatty-acyl-ACP hydrolase, EC 3.1.2.-, 3.1.2.14
   H2O + Octanoyl-ACP <-> H+ + octanoate + ACP  (cytosol_0)
   Genes: fig|287.6645.peg.1453

7. acetyl-CoA:[acyl-carrier-protein] S-acetyltransferase, EC 2.3.1.179, 2.3.1.180, 2.3.1.38
   Acetyl-CoA + ACP <-> CoA + Acetyl-ACP  (cytosol_0)
   Genes: fig|287.6645.peg.1758 and (fig|287.6645.peg.2183 or fig|287.6645.peg.4273)

8. Acyl acyl carrier protein malonyl acyl carrier protein C acyltransferase decarboxylating, EC 2.3.1.179, 2.3.1.180, 2.3.1.41
   Malonyl-acyl-carrierprotein- + Acetyl-ACP -> CO2 + Acetoacetyl-ACP + ACP  (cytosol_0)
   Genes: ((fig|287.6645.peg.4273 or fig|287.6645.peg.2183) and fig|287.6645.peg.1758) or fig|287.6645.peg.4029

9. fatty-acyl-ACP hydrolase, EC 3.1.2.-, 3.1.2.14
   H2O + Decanoyl-ACP <-> H+ + Decanoate + ACP  (cytosol_0)
   Genes: fig|287.6645.peg.1453

10. hexanoyl acyl carrier protein malonyl acyl carrier protein C acyltransferase decarboxylating, EC 2.3.1.179, 2.3.1.180, 2.3.1.41
   H+ + Hexanoyl-ACP + Malonyl-acyl-carrierprotein- -> CO2 + 3-oxooctanoyl-acp + ACP  (cytosol_0)
   Genes: ((fig|287.6645.peg.4273 or fig|287.6645.peg.2183) and fig|287.6645.peg.1758) or fig|287.6645.peg.4029

11. Decanoyl acyl carrier protein malonyl acyl carrier protein C acyltransferase decarboxylating, EC 2.3.1.179, 2.3.1.180, 2.3.1.41
   Decanoyl-ACP + Malonyl-acyl-carrierprotein- -> CO2 + 3-oxododecanoyl-acp + ACP  (cytosol_0)
   Genes: ((fig|287.6645.peg.4273 or fig|287.6645.peg.2183) and fig|287.6645.peg.1758) or fig|287.6645.peg.4029

12. Tetradecanoyl acyl carrier protein malonyl acyl carrier protein C acyltransferase decarboxylating, EC 2.3.1.179, 2.3.1.180, 2.3.1.41
   Myristoyl-ACP + Malonyl-acyl-carrierprotein- -> CO2 + 3-oxohexadecanoyl-acp + ACP  (cytosol_0)
   Genes: (fig|287.6645.peg.1758 and (fig|287.6645.peg.4273 or fig|287.6645.peg.2183)) or fig|287.6645.peg.4029

13. Octanoyl acyl carrier protein malonyl acyl carrier protein C acyltransferase decarboxylating, EC 2.3.1.179, 2.3.1.180, 2.3.1.41
   Octanoyl-ACP + Malonyl-acyl-carrierprotein- -> CO2 + 3-oxodecanoyl-acp + ACP  (cytosol_0)
   Genes: (fig|287.6645.peg.1758 and (fig|287.6645.peg.2183 or fig|287.6645.peg.4273)) or fig|287.6645.peg.4029

14. Decanoyl acyl carrier protein malonyl CoA C acyltransferasedecarboxylating oxoacyl and enoyl reducing, EC 1.3.1.9, 2.3.1.86
   NADH + 2 H+ + (2E)-Decenoyl-[acp] -> NAD + Decanoyl-ACP  (cytosol_0)
   Genes: fig|287.6645.peg.3819

15. Butyryl acyl carrier protein malonyl CoA C acyltransferasedecarboxylating oxoacyl and enoyl reducing, EC 1.3.1.9, 2.3.1.86
   NADH + 2 H+ + But-2-enoyl-[acyl-carrier protein] -> NAD + Butyryl-ACP  (cytosol_0)
   Genes: fig|287.6645.peg.3819

16. rxn07579, EC 1.3.1.-, 1.3.1.9
   NADH + H+ + (2E)-Octadecenoyl-[acp] <-> NAD + Stearoyl-[acyl-carrier protein]  (cytosol_0)
   Genes: fig|287.6645.peg.3819

17. Octanoyl acyl carrier protein malonyl CoA C acyltransferasedecarboxylating oxoacyl and enoyl reducing, EC 1.3.1.9, 2.3.1.86
   NADH + H+ + (2E)-Octenoyl-[acp] -> NAD + Octanoyl-ACP  (cytosol_0)
   Genes: fig|287.6645.peg.3819

18. Palmitate:CoA ligase (AMP-forming), EC 6.2.1.3
   ATP + CoA + Palmitate -> PPi + AMP + H+ + Palmitoyl-CoA  (cytosol_0)
   Genes: (fig|287.6645.peg.1796 or fig|287.6645.peg.1186 or fig|287.6645.peg.1795 or fig|287.6645.peg.4021) or fig|287.6645.peg.2972

19. Acetyl-CoA:carbon-dioxide ligase (ADP-forming), EC 6.4.1.2
   ATP + Acetyl-CoA + H2CO3 <-> ADP + Phosphate + H+ + Malonyl-CoA  (cytosol_0)
   Genes: (fig|287.6645.peg.3431 or fig|287.6645.peg.563) or fig|287.6645.peg.562

20. Hexadecanoyl acyl carrier protein malonyl CoA C acyltransferasedecarboxylating oxoacyl and enoyl reducing, EC 1.3.1.9, 2.3.1.86
   NADH + H+ + (2E)-Hexadecenoyl-[acp] -> NAD + hexadecanoyl-acp  (cytosol_0)
   Genes: fig|287.6645.peg.3819

21. Tetradecanoyl acyl carrier protein malonyl CoA C acyltransferasedecarboxylating oxoacyl and enoyl reducing, EC 1.3.1.9, 2.3.1.86
   NAD + Myristoyl-ACP <-> NADH + 2 H+ + (2E)-Tetradecenoyl-[acp]  (cytosol_0)
   Genes: fig|287.6645.peg.3819

22. (3R)-3-Hydroxypalmitoyl-[acyl-carrier-protein] hydro-lyase, EC 2.3.1.85, 2.3.1.86, 4.2.1.59
   H2O + (2E)-Tetradecenoyl-[acp] -> HMA  (cytosol_0)
   Genes: unknown gene

23. Hexanoyl acyl carrier protein malonyl CoA C acyltransferasedecarboxylating oxoacyl and enoyl reducing, EC 1.3.1.9, 2.3.1.86
   NADH + H+ + (2E)-Hexenoyl-[acp] -> NAD + Hexanoyl-ACP  (cytosol_0)
   Genes: fig|287.6645.peg.3819